Fatty acid metabolism - Staphylococcus aureus Bmb9393 (MRSA)
KEGG pathway saur01212
Organism: Staphylococcus aureus Bmb9393 (MRSA) (Prokaryotes > Bacteria > Bacilli > Staphylococcus)
The steps and any description are KEGG's general ones. This genome's genes are matched to them by orthology.
Class: Pathway map

Fatty acid biosynthesis, elongation (module M00083, complete in this genome):
Step 1: Acetyl-[acyl-carrier protein] + Malonyl-[acyl-carrier protein] => Acetoacetyl-[acp]. Acetyl-[acyl-carrier protein] + Malonyl-[acyl-carrier protein] <=> Acetoacetyl-[acp] + CO2 + Acyl-carrier protein (R04355, EC 2.3.1.179). Catalysed by 3-oxoacyl-[acyl-carrier-protein] synthase II: fabF (SABB_00951).
Step 2: Acetoacetyl-[acp] => (3R)-3-Hydroxybutanoyl-[acyl-carrier protein]. (3R)-3-Hydroxybutanoyl-[acyl-carrier protein] + NADP+ <=> Acetoacetyl-[acp] + NADPH + H+ (R04533, EC 1.1.1.100). Catalysed by 3-oxoacyl-[acyl-carrier protein] reductase: SABB_00226, SABB_06140.
Step 3: (3R)-3-Hydroxybutanoyl-[acyl-carrier protein] => But-2-enoyl-[acyl-carrier protein]. (3R)-3-Hydroxybutanoyl-[acyl-carrier protein] <=> But-2-enoyl-[acyl-carrier protein] + H2O (R04428, EC 4.2.1.59). Catalysed by 3-hydroxyacyl-[acyl-carrier-protein] dehydratase: fabZ (SABB_02424).
Step 4: But-2-enoyl-[acyl-carrier protein] => Butyryl-[acp]. Butyryl-[acp] + NAD+ <=> But-2-enoyl-[acyl-carrier protein] + NADH + H+ (R04429, EC 1.3.1.9). Catalysed by enoyl-[acyl-carrier protein] reductase I: fabI (SABB_00979). Alternatively: Butyryl-[acp] + NADP+ <=> But-2-enoyl-[acyl-carrier protein] + NADPH + H+ (R04430, EC 1.3.1.10). Catalysed by enoyl-[acyl-carrier protein] reductase I: fabI.
Step 5: Butyryl-[acp] + Malonyl-[acyl-carrier protein] => 3-Oxohexanoyl-[acp]. Butyryl-[acp] + Malonyl-[acyl-carrier protein] <=> 3-Oxohexanoyl-[acp] + CO2 + Acyl-carrier protein (R04952, EC 2.3.1.179). Catalysed by 3-oxoacyl-[acyl-carrier-protein] synthase II: fabF.
Step 6: 3-Oxohexanoyl-[acp] => (3R)-3-Hydroxyhexanoyl-[acyl-carrier protein]. (3R)-3-Hydroxyhexanoyl-[acyl-carrier protein] + NADP+ <=> 3-Oxohexanoyl-[acp] + NADPH + H+ (R04953, EC 1.1.1.100). Catalysed by 3-oxoacyl-[acyl-carrier protein] reductase: SABB_00226, SABB_06140.
Step 7: (3R)-3-Hydroxyhexanoyl-[acyl-carrier protein] => trans-Hex-2-enoyl-[acp]. (3R)-3-Hydroxyhexanoyl-[acyl-carrier protein] <=> trans-Hex-2-enoyl-[acp] + H2O (R04954, EC 4.2.1.59). Catalysed by 3-hydroxyacyl-[acyl-carrier-protein] dehydratase: fabZ.
Step 8: trans-Hex-2-enoyl-[acp] => Hexanoyl-[acp]. Hexanoyl-[acp] + NAD+ <=> trans-Hex-2-enoyl-[acp] + NADH + H+ (R04955, EC 1.3.1.9). Catalysed by enoyl-[acyl-carrier protein] reductase I: fabI. Alternatively: Hexanoyl-[acp] + NADP+ <=> trans-Hex-2-enoyl-[acp] + NADPH + H+ (R04956, EC 1.3.1.10). Catalysed by enoyl-[acyl-carrier protein] reductase I: fabI.
Step 9: Hexanoyl-[acp] + Malonyl-[acyl-carrier protein] => 3-Oxooctanoyl-[acp]. Hexanoyl-[acp] + Malonyl-[acyl-carrier protein] <=> 3-Oxooctanoyl-[acp] + CO2 + Acyl-carrier protein (R04957, EC 2.3.1.179). Catalysed by 3-oxoacyl-[acyl-carrier-protein] synthase II: fabF.
Step 10: 3-Oxooctanoyl-[acp] => (3R)-3-Hydroxyoctanoyl-[acyl-carrier protein]. (3R)-3-Hydroxyoctanoyl-[acyl-carrier protein] + NADP+ <=> 3-Oxooctanoyl-[acp] + NADPH + H+ (R04536, EC 1.1.1.100). Catalysed by 3-oxoacyl-[acyl-carrier protein] reductase: SABB_00226, SABB_06140.
Step 11: (3R)-3-Hydroxyoctanoyl-[acyl-carrier protein] => trans-Oct-2-enoyl-[acp]. (3R)-3-Hydroxyoctanoyl-[acyl-carrier protein] <=> trans-Oct-2-enoyl-[acp] + H2O (R04537, EC 4.2.1.59). Catalysed by 3-hydroxyacyl-[acyl-carrier-protein] dehydratase: fabZ.
Step 12: trans-Oct-2-enoyl-[acp] => Octanoyl-[acp]. Octanoyl-[acp] + NAD+ <=> trans-Oct-2-enoyl-[acp] + NADH + H+ (R04958, EC 1.3.1.9). Catalysed by enoyl-[acyl-carrier protein] reductase I: fabI. Alternatively: Octanoyl-[acp] + NADP+ <=> trans-Oct-2-enoyl-[acp] + NADPH + H+ (R04959, EC 1.3.1.10). Catalysed by enoyl-[acyl-carrier protein] reductase I: fabI.
Step 13: Octanoyl-[acp] + Malonyl-[acyl-carrier protein] => 3-Oxodecanoyl-[acp]. Octanoyl-[acp] + Malonyl-[acyl-carrier protein] <=> 3-Oxodecanoyl-[acp] + CO2 + Acyl-carrier protein (R04960, EC 2.3.1.179). Catalysed by 3-oxoacyl-[acyl-carrier-protein] synthase II: fabF.
Step 14: 3-Oxodecanoyl-[acp] => (3R)-3-Hydroxydecanoyl-[acyl-carrier protein]. (3R)-3-Hydroxydecanoyl-[acyl-carrier protein] + NADP+ <=> 3-Oxodecanoyl-[acp] + NADPH (R04534, EC 1.1.1.100). Catalysed by 3-oxoacyl-[acyl-carrier protein] reductase: SABB_00226, SABB_06140.
Step 15: (3R)-3-Hydroxydecanoyl-[acyl-carrier protein] => trans-Dec-2-enoyl-[acp]. (3R)-3-Hydroxydecanoyl-[acyl-carrier protein] <=> trans-Dec-2-enoyl-[acp] + H2O (R04535, EC 4.2.1.59). Catalysed by 3-hydroxyacyl-[acyl-carrier-protein] dehydratase: fabZ.
Step 16: trans-Dec-2-enoyl-[acp] => Decanoyl-[acp]. Decanoyl-[acp] + NAD+ <=> trans-Dec-2-enoyl-[acp] + NADH + H+ (R04961, EC 1.3.1.9). Catalysed by enoyl-[acyl-carrier protein] reductase I: fabI. Alternatively: Decanoyl-[acp] + NADP+ <=> trans-Dec-2-enoyl-[acp] + NADPH + H+ (R04962, EC 1.3.1.10). Catalysed by enoyl-[acyl-carrier protein] reductase I: fabI.
Step 17: Decanoyl-[acp] + Malonyl-[acyl-carrier protein] => 3-Oxododecanoyl-[acp]. Decanoyl-[acp] + Malonyl-[acyl-carrier protein] <=> 3-Oxododecanoyl-[acp] + CO2 + Acyl-carrier protein (R04963, EC 2.3.1.179). Catalysed by 3-oxoacyl-[acyl-carrier-protein] synthase II: fabF.
Step 18: 3-Oxododecanoyl-[acp] => (3R)-3-Hydroxydodecanoyl-[acyl-carrier protein]. (3R)-3-Hydroxydodecanoyl-[acyl-carrier protein] + NADP+ <=> 3-Oxododecanoyl-[acp] + NADPH + H+ (R04964, EC 1.1.1.100). Catalysed by 3-oxoacyl-[acyl-carrier protein] reductase: SABB_00226, SABB_06140.
Step 19: (3R)-3-Hydroxydodecanoyl-[acyl-carrier protein] => trans-Dodec-2-enoyl-[acp]. (3R)-3-Hydroxydodecanoyl-[acyl-carrier protein] <=> trans-Dodec-2-enoyl-[acp] + H2O (R04965, EC 4.2.1.59). Catalysed by 3-hydroxyacyl-[acyl-carrier-protein] dehydratase: fabZ.
Step 20: trans-Dodec-2-enoyl-[acp] => Dodecanoyl-[acyl-carrier protein]. Dodecanoyl-[acyl-carrier protein] + NAD+ <=> trans-Dodec-2-enoyl-[acp] + NADH + H+ (R04724, EC 1.3.1.9). Catalysed by enoyl-[acyl-carrier protein] reductase I: fabI. Alternatively: Dodecanoyl-[acyl-carrier protein] + NADP+ <=> trans-Dodec-2-enoyl-[acp] + NADPH + H+ (R04725, EC 1.3.1.10). Catalysed by enoyl-[acyl-carrier protein] reductase I: fabI.
Step 21: Dodecanoyl-[acyl-carrier protein] + Malonyl-[acyl-carrier protein] => 3-Oxotetradecanoyl-[acp]. Dodecanoyl-[acyl-carrier protein] + Malonyl-[acyl-carrier protein] <=> 3-Oxotetradecanoyl-[acp] + CO2 + Acyl-carrier protein (R04726, EC 2.3.1.179). Catalysed by 3-oxoacyl-[acyl-carrier-protein] synthase II: fabF.
Step 22: 3-Oxotetradecanoyl-[acp] => (3R)-3-Hydroxytetradecanoyl-[acyl-carrier protein]. (3R)-3-Hydroxytetradecanoyl-[acyl-carrier protein] + NADP+ <=> 3-Oxotetradecanoyl-[acp] + NADPH + H+ (R04566, EC 1.1.1.100). Catalysed by 3-oxoacyl-[acyl-carrier protein] reductase: SABB_00226, SABB_06140.
Step 23: (3R)-3-Hydroxytetradecanoyl-[acyl-carrier protein] => trans-Tetradec-2-enoyl-[acp]. (3R)-3-Hydroxytetradecanoyl-[acyl-carrier protein] <=> trans-Tetradec-2-enoyl-[acp] + H2O (R04568, EC 4.2.1.59). Catalysed by 3-hydroxyacyl-[acyl-carrier-protein] dehydratase: fabZ.
Step 24: trans-Tetradec-2-enoyl-[acp] => Tetradecanoyl-[acp]. Tetradecanoyl-[acp] + NAD+ <=> trans-Tetradec-2-enoyl-[acp] + NADH + H+ (R04966, EC 1.3.1.9). Catalysed by enoyl-[acyl-carrier protein] reductase I: fabI. Alternatively: Tetradecanoyl-[acp] + NADP+ <=> trans-Tetradec-2-enoyl-[acp] + NADPH + H+ (R04967, EC 1.3.1.10). Catalysed by enoyl-[acyl-carrier protein] reductase I: fabI.
Step 25: Tetradecanoyl-[acp] + Malonyl-[acyl-carrier protein] => 3-Oxohexadecanoyl-[acp]. Tetradecanoyl-[acp] + Malonyl-[acyl-carrier protein] <=> 3-Oxohexadecanoyl-[acp] + CO2 + Acyl-carrier protein (R04968, EC 2.3.1.179). Catalysed by 3-oxoacyl-[acyl-carrier-protein] synthase II: fabF.
Step 26: 3-Oxohexadecanoyl-[acp] => (3R)-3-Hydroxypalmitoyl-[acyl-carrier protein]. (3R)-3-Hydroxypalmitoyl-[acyl-carrier protein] + NADP+ <=> 3-Oxohexadecanoyl-[acp] + NADPH + H+ (R04543, EC 1.1.1.100). Catalysed by 3-oxoacyl-[acyl-carrier protein] reductase: SABB_00226, SABB_06140.
Step 27: (3R)-3-Hydroxypalmitoyl-[acyl-carrier protein] => trans-Hexadec-2-enoyl-[acp]. (3R)-3-Hydroxypalmitoyl-[acyl-carrier protein] <=> trans-Hexadec-2-enoyl-[acp] + H2O (R04544, EC 4.2.1.59). Catalysed by 3-hydroxyacyl-[acyl-carrier-protein] dehydratase: fabZ.
Step 28: trans-Hexadec-2-enoyl-[acp] => Hexadecanoyl-[acp]. Hexadecanoyl-[acp] + NAD+ <=> trans-Hexadec-2-enoyl-[acp] + NADH + H+ (R04969, EC 1.3.1.9). Catalysed by enoyl-[acyl-carrier protein] reductase I: fabI. Alternatively: Hexadecanoyl-[acp] + NADP+ <=> trans-Hexadec-2-enoyl-[acp] + NADPH + H+ (R04970, EC 1.3.1.10). Catalysed by enoyl-[acyl-carrier protein] reductase I: fabI.

Fatty acid biosynthesis, initiation (module M00082, complete in this genome):
Step 1: Acetyl-CoA => Malonyl-CoA. ATP + Acetyl-CoA + HCO3- <=> ADP + Orthophosphate + Malonyl-CoA (R00742, EC 6.4.1.2). Catalysed by acetyl-CoA carboxylase, biotin carboxylase subunit: accC1 (SABB_00449), accC (SABB_00524); acetyl-CoA carboxylase carboxyl transferase subunit alpha: accA (SABB_01826); acetyl-CoA carboxylase carboxyl transferase subunit beta: accD (SABB_01827); acetyl-CoA carboxylase biotin carboxyl carrier protein: accB (SABB_00450), SABB_00525.
Step 2: Malonyl-CoA => Malonyl-[acyl-carrier protein]. Malonyl-CoA + Acyl-carrier protein <=> CoA + Malonyl-[acyl-carrier protein] (R01626, EC 2.3.1.39). Catalysed by [acyl-carrier-protein] S-malonyltransferase: fabD (SABB_00276).
Step 3: From the substrate of step 1: Acetyl-CoA => Acetyl-[acyl-carrier protein]. Reaction R01624. No gene is listed for this step.
Step 4: Acetyl-[acyl-carrier protein] + Malonyl-[acyl-carrier protein] => Acetoacetyl-[acp]. Reaction R04355 (fabF), as in step 1 of module M00083.
  Alternative to steps 3-4: Acetyl-CoA + Malonyl-[acyl-carrier protein] => Acetoacetyl-[acp]. Acetyl-CoA + Malonyl-[acyl-carrier protein] <=> Acetoacetyl-[acp] + CoA + CO2 (R10707, EC 2.3.1.180). Catalysed by 3-oxoacyl-[acyl-carrier-protein] synthase III: fabH (SABB_03830).

Further reactions:
  (S)-3-Hydroxyhexadecanoyl-CoA <=> 3-Oxopalmitoyl-CoA. (S)-3-Hydroxyhexadecanoyl-CoA + NAD+ <=> 3-Oxopalmitoyl-CoA + NADH + H+ (R04737, EC 1.1.1.35). Catalysed by 3-hydroxyacyl-CoA dehydrogenase: SABB_01620.
  3-Oxopalmitoyl-CoA <=> Tetradecanoyl-CoA + Acetyl-CoA. Tetradecanoyl-CoA + Acetyl-CoA <=> CoA + 3-Oxopalmitoyl-CoA (R03991, EC 2.3.1.16). Catalysed by acetyl-CoA acyltransferase: SABB_01621.
  (S)-3-Hydroxytetradecanoyl-CoA <=> 3-Oxotetradecanoyl-CoA. (S)-3-Hydroxytetradecanoyl-CoA + NAD+ <=> 3-Oxotetradecanoyl-CoA + NADH (R04739, EC 1.1.1.35). Catalysed by 3-hydroxyacyl-CoA dehydrogenase: SABB_01620.
  3-Oxotetradecanoyl-CoA <=> Lauroyl-CoA + Acetyl-CoA. Lauroyl-CoA + Acetyl-CoA <=> CoA + 3-Oxotetradecanoyl-CoA (R03858, EC 2.3.1.16). Catalysed by acetyl-CoA acyltransferase: SABB_01621.
  (S)-3-Hydroxydodecanoyl-CoA <=> 3-Oxododecanoyl-CoA. (S)-3-Hydroxydodecanoyl-CoA + NAD+ <=> 3-Oxododecanoyl-CoA + NADH + H+ (R04741, EC 1.1.1.35). Catalysed by 3-hydroxyacyl-CoA dehydrogenase: SABB_01620.
  3-Oxododecanoyl-CoA <=> Decanoyl-CoA + Acetyl-CoA. Decanoyl-CoA + Acetyl-CoA <=> CoA + 3-Oxododecanoyl-CoA (R04742, EC 2.3.1.16). Catalysed by acetyl-CoA acyltransferase: SABB_01621.
  (S)-Hydroxydecanoyl-CoA <=> 3-Oxodecanoyl-CoA. (S)-Hydroxydecanoyl-CoA + NAD+ <=> 3-Oxodecanoyl-CoA + NADH + H+ (R04743, EC 1.1.1.35). Catalysed by 3-hydroxyacyl-CoA dehydrogenase: SABB_01620.
  3-Oxodecanoyl-CoA <=> Octanoyl-CoA + Acetyl-CoA. Octanoyl-CoA + Acetyl-CoA <=> CoA + 3-Oxodecanoyl-CoA (R03778, EC 2.3.1.16). Catalysed by acetyl-CoA acyltransferase: SABB_01621.
  (S)-3-Hydroxyoctanoyl-CoA <=> 3-Oxooctanoyl-CoA. (S)-3-Hydroxyoctanoyl-CoA + NAD+ <=> 3-Oxooctanoyl-CoA + NADH + H+ (R04745, EC 1.1.1.35). Catalysed by 3-hydroxyacyl-CoA dehydrogenase: SABB_01620.
  3-Oxooctanoyl-CoA <=> Hexanoyl-CoA + Acetyl-CoA. Hexanoyl-CoA + Acetyl-CoA <=> CoA + 3-Oxooctanoyl-CoA (R04747, EC 2.3.1.16). Catalysed by acetyl-CoA acyltransferase: SABB_01621.
  (S)-Hydroxyhexanoyl-CoA <=> 3-Oxohexanoyl-CoA. (S)-Hydroxyhexanoyl-CoA + NAD+ <=> 3-Oxohexanoyl-CoA + NADH + H+ (R04748, EC 1.1.1.35). Catalysed by 3-hydroxyacyl-CoA dehydrogenase: SABB_01620.
  3-Oxohexanoyl-CoA <=> Butanoyl-CoA + Acetyl-CoA. Acetyl-CoA + Butanoyl-CoA <=> CoA + 3-Oxohexanoyl-CoA (R01177, EC 2.3.1.16, 2.3.1.9). Catalysed by acetyl-CoA C-acetyltransferase: vraB (SABB_00626), SABB_02275; acetyl-CoA acyltransferase: SABB_01621.
  (S)-3-Hydroxybutanoyl-CoA <=> Acetoacetyl-CoA. (S)-3-Hydroxybutanoyl-CoA + NAD+ <=> Acetoacetyl-CoA + NADH + H+ (R01975, EC 1.1.1.35). Catalysed by 3-hydroxyacyl-CoA dehydrogenase: SABB_01620.
  Acetoacetyl-CoA <=> Acetyl-CoA. 2 Acetyl-CoA <=> CoA + Acetoacetyl-CoA (R00238, EC 2.3.1.16, 2.3.1.9). Catalysed by acetyl-CoA C-acetyltransferase: vraB, SABB_02275; acetyl-CoA acyltransferase: SABB_01621.
  Hexadecanoic acid => Palmitoyl-CoA. ATP + Hexadecanoic acid + CoA <=> AMP + Palmitoyl-CoA + Diphosphate (R01280, EC 6.2.1.3). Catalysed by long-chain-fatty-acid---CoA ligase: SABB_01618.
  Hexadecanoyl-[acp] => 3-Oxostearoyl-[acp]. Hexadecanoyl-[acp] + Malonyl-[acyl-carrier protein] <=> 3-Oxostearoyl-[acp] + Acyl-carrier protein + CO2 (R07762, EC 2.3.1.179). Catalysed by 3-oxoacyl-[acyl-carrier-protein] synthase II: fabF.
  3-Oxostearoyl-[acp] => (3R)-3-Hydroxyoctadecanoyl-[acyl-carrier protein]. 3-Oxostearoyl-[acp] + NADPH + H+ <=> (3R)-3-Hydroxyoctadecanoyl-[acyl-carrier protein] + NADP+ (R07763, EC 1.1.1.100). Catalysed by 3-oxoacyl-[acyl-carrier protein] reductase: SABB_00226, SABB_06140.
  (3R)-3-Hydroxyoctadecanoyl-[acyl-carrier protein] => (2E)-Octadecenoyl-[acp]. (3R)-3-Hydroxyoctadecanoyl-[acyl-carrier protein] <=> (2E)-Octadecenoyl-[acp] + H2O (R07764, EC 2.3.1.-, 4.2.1.-). Catalysed by 3-hydroxyacyl-[acyl-carrier-protein] dehydratase: fabZ.
  (2E)-Octadecenoyl-[acp] => Octadecanoyl-[acyl-carrier protein]. (2E)-Octadecenoyl-[acp] + NADH + H+ <=> Octadecanoyl-[acyl-carrier protein] + NAD+ (R07765, EC 1.3.1.9). Catalysed by enoyl-[acyl-carrier protein] reductase I: fabI.

Modules complete in this genome:
  beta-Oxidation, acyl-CoA synthesis (M00086)
  Fatty acid biosynthesis, initiation (M00082)
  Fatty acid biosynthesis, elongation (M00083)
